Pathway: Nucleotide excision repair - Pseudomonas sp. NyZ201
KEGG pathway psny03420
Organism: Pseudomonas sp. NyZ201 (Prokaryotes > Bacteria > other Gammaproteobacteria > Pseudomonas)
Genes are placed on KEGG's reference pathway by orthology. The organism may not use every step.
Only part of this genome's gene assignments is listed here.
Class: Genetic Information Processing > Replication and repair

Genes
  ligA (ACPFMA_19355): DNA ligase (NAD+) [K01972; EC 6.5.1.2]
  ligB (ACPFMA_26505): DNA ligase (NAD+) [K01972; EC 6.5.1.2]
  polA (ACPFMA_00370): DNA polymerase I [K02335; EC 2.7.7.7]
  uvrD (ACPFMA_28410): ATP-dependent DNA helicase UvrD/PcrA/SRS2 [K03657; EC 5.6.2.4]
  uvrB (ACPFMA_08120): excinuclease ABC subunit B [K03702]
  mfd (ACPFMA_08930): transcription-repair coupling factor (superfamily II helicase) [K03723; EC 5.6.2.4]
